Aminosugar metabolism in Enterococcus faecalis B3053
Subsystem of AGORA2 Enterococcus faecalis B3053, a genome-scale metabolic model of Enterococcus faecalis B3053, version 2.01. It holds 12 reactions and 16 genes.

1. N-Acetylglucosamine Kinase (ACGAMK), EC 2.7.1.59
   N-acetyl-D-glucosamine + ATP => N-acetyl-D-glucosamine 6-phosphate(2-) + ADP + H+  (cytosol)

2. N-Acetylglucosamine-6-Phosphate Deacetylase (AGDC), EC 3.5.1.25
   N-acetyl-D-glucosamine 6-phosphate(2-) + H2O => Acetate + D-Glucosamine 6-phosphate  (cytosol)
   Genes: SAQ_RS12480 or SAQ_RS05740

3. Glucosamine-6-Phosphate Deaminase (G6PDA), EC 3.5.99.6
   D-Glucosamine 6-phosphate + H2O => D-Fructose 6-phosphate + Ammonium  (cytosol)
   Genes: SAQ_RS08360 or SAQ_RS08285

4. Glutamine-Fructose-6-Phosphate Transaminase (GF6PTA), EC 2.6.1.16
   D-Fructose 6-phosphate + L-glutamine => D-Glucosamine 6-phosphate + L-glutamate  (cytosol)
   Genes: 1157363.3.2077.peg

5. N-acetylmannosamine 6-phosphate epimerase (AMANAPEr), EC 5.1.3.9
   N-acetyl-D-mannosamine 6-phosphate(2-) <=> N-acetyl-D-glucosamine 6-phosphate(2-)  (cytosol)
   Genes: SAQ_RS08670

6. UDP-N-Acetylglucosamine Diphosphorylase (UAGDP), EC 2.7.7.23
   N-Acetyl-D-glucosamine 1-phosphate + H+ + UTP => Diphosphate + UDP-N-acetyl-alpha-D-glucosamine(2-)  (cytosol)
   Genes: 1157363.3.103_5_4.peg

7. UDP-N-acetylglucosamine 2-epimerase (UAG2E), EC 5.1.3.14
   UDP-N-acetyl-alpha-D-glucosamine(2-) <=> UDP-N-acetyl-D-mannosamine  (cytosol)
   Genes: SAQ_RS20125

8. beta-1,4-N-acetylmannosaminyltransferase (UACMAMAT), EC 2.4.1.187
   UDP-N-acetyl-D-mannosamine + Undecaprenyl diphospho N-acetyl-glucosamine <=> N-Acetyl-beta-D-mannosaminyl-1,4-N-acetyl-D- glucosaminyldiphosphoundecaprenol + H+ + UDP  (cytosol)
   Genes: SAQ_RS11790

9. UDP-N-acetyl-D-glucosamine 2-epimerase (Hydrolysis) (UAG2EMA), EC 3.2.1.183, 5.1.3.14, 5.1.3.7
   H2O + UDP-N-acetyl-alpha-D-glucosamine(2-) <=> N-acetyl-D-mannosamine + H+ + UDP  (cytosol)
   Genes: SAQ_RS20125

10. UDP-N-Acetylglucosamine 4-Epimerase (UAG4E), EC 5.1.3.7
   UDP-N-acetyl-alpha-D-glucosamine(2-) <=> UDP-N-acetyl-D-galactosamine(2-)  (cytosol)
   Genes: SAQ_RS09200 or SAQ_RS19025 or SAQ_RS16555 or SAQ_RS11290

11. UDP-N-acetylglucosamine 1-carboxyvinyltransferase (EC 2.5.1.7) (UAGCVT_r)
   Phosphoenolpyruvate + UDP-N-acetyl-alpha-D-glucosamine(2-) <=> phosphate + UDP-N-acetyl-3-O-(1-carboxyvinyl)-D-glucosamine  (cytosol)
   Genes: SAQ_RS18210 or SAQ_RS11770

12. UDPgalactopyranose mutase (UDPGALM), EC 5.4.99.9
   UDP-D-galactose(2-) => UDP-D-galacto-1,4-furanose  (cytosol)
   Genes: SAQ_RS17825

Genes: SAQ_RS12480, SAQ_RS05740, SAQ_RS08670, SAQ_RS08360, SAQ_RS08285, 1157363.3.2077.peg, SAQ_RS11790, SAQ_RS20125, SAQ_RS09200, SAQ_RS19025, SAQ_RS16555, SAQ_RS11290, SAQ_RS18210, SAQ_RS11770, 1157363.3.103_5_4.peg, SAQ_RS17825